SRR22360819_bin.4 (ParkinsonLab/Chicken_microbiome): L-valine degradation II
Organism: an organism or community that the file does not name
17 reactions and 2 genes.

reaction | equation | compartment | EC | gene rule | PMID
rxn00543_c0: Ethanol:NAD+ oxidoreductase | NAD + Ethanol <=> H+ + NADH + Acetaldehyde | cytosol | 1.1.1.1 | k141_130076_4633_5847 | -
rxn00763_c0: Glycerol:NAD+ oxidoreductase | NAD + Glycerol <=> H+ + NADH + D-Glyceraldehyde | cytosol | 1.1.1.21, 1.1.1.139 | k141_130076_4633_5847 or k141_82305_12322_11546 | -
rxn01530_c0: Retinol:NAD+ oxidoreductase | NAD + Retinol <=> H+ + NADH + Retinal | cytosol | 1.1.1.1 | k141_130076_4633_5847 | -
rxn01710_c0: Propane-1,3-diol:NAD+ 1-oxidoreductase | H+ + NADH + Propanal <=> NAD + Optal | cytosol | 1.1.1.1 | k141_130076_4633_5847 | -
rxn01902_c0: Phenylethylalcohol:NAD+ oxidoreductase | NAD + 2-phenylethanol <=> H+ + NADH + alpha-Tolualdehyde | cytosol | 1.1.1.1 | k141_130076_4633_5847 | -
rxn02996_c0: 4-Hydroxyphenylethanol:NAD+ oxidoreductase | NAD + Tyrosol <=> H+ + NADH + 4-Hydroxyphenylacetaldehyde | cytosol | 1.1.1.1 | k141_130076_4633_5847 | -
rxn03282_c0: rxn03282 | NAD + 5beta-Cholestane-3alpha,7alpha,26-triol <=> H+ + NADH + 3alpha,7alpha-Dihydroxy-5beta-cholestan-26-al | cytosol | 1.1.1.1 | k141_130076_4633_5847 | -
rxn03333_c0: 3,4-Dihydroxyphenylethyleneglycol:NAD+ oxidoreductase | NAD + 3,4-Dihydroxyphenylethyleneglycol <=> H+ + NADH + 3,4-Dihydroxymandelaldehyde | cytosol | 1.1.1.1 | k141_130076_4633_5847 | -
rxn03955_c0: 3-Methylbutanol:NAD(P) oxidoreductase | NAD + Isoamyl alcohol <=> H+ + NADH + 3-Methylbutanal | cytosol | 1.1.1.1 | k141_130076_4633_5847 | -
rxn04726_c0: 1-hydroxymethylnaphthalene:NAD+ oxidoreductase | NAD + 1-Naphthalenemethanol <=> H+ + NADH + 1-Naphthaldehyde | cytosol | 1.1.1.1 | k141_130076_4633_5847 | -
rxn04736_c0: (2-naphthyl)methanol:NAD+ oxidoreductase | NAD + (2-Naphthyl)methanol <=> H+ + NADH + 2-Naphthaldehyde | cytosol | 1.1.1.1 | k141_130076_4633_5847 | -
rxn04908_c0: Trichloroethanol:NAD+ oxidoreductase | H+ + NADH + Chloral hydrate => H2O + NAD + Trichloroethanol | cytosol | 1.1.1.1 | k141_130076_4633_5847 | -
rxn11809_c0: alcophosphamide:NAD+ oxidoreductase | H+ + NADH + Aldophosphamide <=> NAD + Alcophosphamide | cytosol | 1.1.1.1 | k141_130076_4633_5847 | -
rxn11834_c0: 2-phenyl-1,3-propanediol monocarbamate:NAD+ oxidoreductase | NAD + 2-Phenyl-1,3-propanediol monocarbamate <=> H+ + NADH + 3-Carbamoyl-2-phenylpropionaldehyde | cytosol | 1.1.1.1 | k141_130076_4633_5847 | -
rxn11838_c0: 4-hydroxy-5-phenyltetrahydro-1,3-oxazin-2-one:NAD+ oxidoreductase | NAD + 4-Hydroxy-5-phenyltetrahydro-1,3-oxazin-2-one <=> H+ + NADH + 5-Phenyl-1,3-oxazinane-2,4-dione | cytosol | 1.1.1.1 | k141_130076_4633_5847 | -
rxn14054_c0: trans-3-Chloro-2-propene-1-ol:NAD+ oxidoreductase | NAD + trans-3-Chloro-2-propene-1-ol <=> H+ + NADH + 3-Chloroallyl aldehyde | cytosol | 1.1.1.1 | k141_130076_4633_5847 | -
rxn14089_c0: cis-3-Chloro-2-propene-1-ol:NAD+ oxidoreductase | NAD + cis-3-Chloro-2-propene-1-ol <=> H+ + NADH + cis-3-Chloroallyl aldehyde | cytosol | 1.1.1.1 | k141_130076_4633_5847 | -